Starch and sucrose metabolism in an organism or community that the file does not name
Subsystem of SRR9220722.asm1 (Gibbons-Lab/2021_microbiome_course_data), a genome-scale metabolic model of an organism or community that the file does not name. It holds 13 reactions and 13 genes.
The model file names no subsystems; reactions are grouped by the subsystem or pathway that their identifiers have in BiGG, VMH, KEGG or MetaCyc, so a group may be only a fragment of its pathway.

- Cellobiose 6 phosphate C12H21O14P + H2O → D-Glucose 6-phosphate + D-Glucose + 2 H+ in the cytosol. 6PHBG_2, encoded by k141_166_123 or k141_96_284.
- H2O + Alpha,alpha'-Trehalose 6-phosphate ⇌ D-Fructose + D-Glucose 6-phosphate in the cytosol. Beta-fructofuranosidase, encoded by k141_122_18.
- H2O + Maltose 6'-phosphate ⇌ D-Glucose 6-phosphate + D-Glucose in the cytosol. Maltose 6  phosphate glucosidase (EC 3.2.1.122), encoded by k141_122_18 or k141_96_284.
- Cellobiose + H2O ⇌ 2 D-Glucose in the cytosol. Beta-glucosidase (EC 3.2.1.21, 3.2.1.74), encoded by k141_222_117 or k141_96_84.
- 4 ADPglucose → 4 ADP + Glycogen 4 units linear glucan + 4 H+ in the cytosol. Glycogen synthase  ADPGlc   4 units, encoded by k141_59_122.
- Glycogen 4 units linear glucan → Branching glycogen 4 units in the cytosol. 1 4 alpha glucan branching enzyme  glyg4n   bglyg4n, encoded by k141_59_119.
- Branching glycogen 4 units + 4 Phosphate → 4 D-Glucose 1-phosphate in the cytosol. Glycogen phosphorylase  4 units, encoded by k141_59_123.
- Branching glycogen 4 units → Glycogen 4 units linear glucan in the cytosol. Glycogen debranching enzyme  bglyg4n   glyg4n, encoded by k141_59_120.
- Glycogen 4 units linear glucan + 4 Phosphate → 4 D-Glucose 1-phosphate in the cytosol. Glycogen phosphorylase  4 units, encoded by k141_59_123.
- Branching glycogen 4 units + H2O → Maltotetraose in the cytosol. Isoamylase, encoded by k141_59_120.
- H2O + Maltose → 2 D-Glucose in the cytosol. Alpha glucosidase (EC 3.2.1.20), encoded by k141_158_26 or k141_47_34.
- Maltose + Phosphate → H2O + Maltose 6'-phosphate in the cytosol. MNXR86162, encoded by k141_128_212.
- Beta D Glucose 1 phosphate → D-Glucose 6-phosphate in the cytosol. PGMT_2, encoded by k141_122_50.

Genes: k141_166_123, k141_96_284, k141_222_117, k141_96_84, k141_122_18, k141_59_119, k141_59_123, k141_59_122, k141_59_120, k141_158_26, k141_47_34, k141_128_212, k141_122_50